Cell Envelope Biosynthesis in an organism or community that the file does not name
Subsystem of iNRG857_1313 (pascalaldo/bigg_models_data), a genome-scale metabolic model of an organism or community that the file does not name. It holds 132 reactions and 49 genes.

- Nicotinamide adenine dinucleotide phosphate - reduced + Acetoacetyl-ACP + H+ <-> (3R)-3-Hydroxyacyl-[acyl-carrier protein] + Nicotinamide adenine dinucleotide phosphate in the cytosol. 3-oxoacyl-[acyl-carrier-protein] reductase (n-C4:0) (EC 1.1.1.100), encoded by NRG857_05270.
- (3R)-3-Hydroxyacyl-[acyl-carrier protein] -> H2O + But-2-enoyl-[acyl-carrier protein] in the cytosol. 3-hydroxyacyl-[acyl-carrier-protein] dehydratase (n-C4:0) (EC 4.2.1.58), encoded by NRG857_04335 or NRG857_00920.
- But-2-enoyl-[acyl-carrier protein] + Nicotinamide adenine dinucleotide - reduced + H+ -> Butyryl-ACP (n-C4:0ACP) + Nicotinamide adenine dinucleotide in the cytosol. enoyl-[acyl-carrier-protein] reductase (NADH) (n-C4:0) (EC 2.3.1.-), encoded by NRG857_06625.
- Malonyl-[acyl-carrier protein] + Butyryl-ACP (n-C4:0ACP) + H+ -> acyl carrier protein + 3-Oxohexanoyl-[acyl-carrier protein] + CO2 in the cytosol. 3-oxoacyl-[acyl-carrier-protein] synthase (n-C6:0) (EC 2.3.1.86), encoded by NRG857_05280 or NRG857_11765.
- Nicotinamide adenine dinucleotide phosphate - reduced + 3-Oxohexanoyl-[acyl-carrier protein] + H+ <-> Nicotinamide adenine dinucleotide phosphate + (R)-3-Hydroxyhexanoyl-[acyl-carrier protein] in the cytosol. 3-oxoacyl-[acyl-carrier-protein] reductase (n-C6:0) (EC 1.1.1.100, 2.3.1.-, 2.3.1.85), encoded by NRG857_05270.
- (R)-3-Hydroxyhexanoyl-[acyl-carrier protein] -> H2O + trans-Hex-2-enoyl-[acyl-carrier protein] in the cytosol. 3-hydroxyacyl-[acyl-carrier-protein] dehydratase (n-C6:0) (EC 2.3.1.-, 2.3.1.85, 2.3.1.86), encoded by NRG857_04335 or NRG857_00920.
- trans-Hex-2-enoyl-[acyl-carrier protein] + Nicotinamide adenine dinucleotide - reduced + H+ -> Hexanoyl-ACP (n-C6:0ACP) + Nicotinamide adenine dinucleotide in the cytosol. enoyl-[acyl-carrier-protein] reductase (NADH) (n-C6:0) (EC 2.3.1.-), encoded by NRG857_06625.
- Malonyl-[acyl-carrier protein] + Hexanoyl-ACP (n-C6:0ACP) + H+ -> 3-Oxooctanoyl-[acyl-carrier protein] + acyl carrier protein + CO2 in the cytosol. 3-oxoacyl-[acyl-carrier-protein] synthase (n-C8:0) (EC 2.3.1.86), encoded by NRG857_11765 or NRG857_05280.
- Nicotinamide adenine dinucleotide phosphate - reduced + 3-Oxooctanoyl-[acyl-carrier protein] + H+ <-> Nicotinamide adenine dinucleotide phosphate + (R)-3-Hydroxyoctanoyl-[acyl-carrier protein] in the cytosol. 3-oxoacyl-[acyl-carrier-protein] reductase (n-C8:0) (EC 1.1.1.100, 2.3.1.-, 2.3.1.85), encoded by NRG857_05270.
- (R)-3-Hydroxyoctanoyl-[acyl-carrier protein] -> H2O + trans-Oct-2-enoyl-[acyl-carrier protein] in the cytosol. 3-hydroxyacyl-[acyl-carrier-protein] dehydratase (n-C8:0) (EC 2.3.1.-, 2.3.1.85, 2.3.1.86), encoded by NRG857_04335 or NRG857_00920.
- trans-Oct-2-enoyl-[acyl-carrier protein] + Nicotinamide adenine dinucleotide - reduced + H+ -> Octanoyl-ACP (n-C8:0ACP) + Nicotinamide adenine dinucleotide in the cytosol. enoyl-[acyl-carrier-protein] reductase (NADH) (n-C8:0) (EC 2.3.1.-), encoded by NRG857_06625.
- Malonyl-[acyl-carrier protein] + Octanoyl-ACP (n-C8:0ACP) + H+ -> acyl carrier protein + 3-Oxodecanoyl-[acyl-carrier protein] + CO2 in the cytosol. 3-oxoacyl-[acyl-carrier-protein] synthase (n-C10:0) (EC 2.3.1.86), encoded by NRG857_11765 or NRG857_05280.
- Nicotinamide adenine dinucleotide phosphate - reduced + 3-Oxodecanoyl-[acyl-carrier protein] + H+ <-> (R)-3-Hydroxydecanoyl-[acyl-carrier protein] + Nicotinamide adenine dinucleotide phosphate in the cytosol. 3-oxoacyl-[acyl-carrier-protein] reductase (n-C10:0) (EC 1.1.1.100, 2.3.1.-, 2.3.1.85), encoded by NRG857_05270.
- (R)-3-Hydroxydecanoyl-[acyl-carrier protein] -> trans-Dec-2-enoyl-[acyl-carrier protein] + H2O in the cytosol. 3-hydroxyacyl-[acyl-carrier-protein] dehydratase (n-C10:0) (EC 2.3.1.-, 2.3.1.85, 2.3.1.86), encoded by NRG857_04335 or NRG857_00920.
- trans-Dec-2-enoyl-[acyl-carrier protein] + Nicotinamide adenine dinucleotide - reduced + H+ -> Nicotinamide adenine dinucleotide + Decanoyl-ACP (n-C10:0ACP) in the cytosol. enoyl-[acyl-carrier-protein] reductase (NADH) (n-C10:0) (EC 2.3.1.-), encoded by NRG857_06625.
- Malonyl-[acyl-carrier protein] + Decanoyl-ACP (n-C10:0ACP) + H+ -> 3-Oxododecanoyl-[acyl-carrier protein] + acyl carrier protein + CO2 in the cytosol. 3-oxoacyl-[acyl-carrier-protein] synthase (n-C12:0) (EC 2.3.1.86), encoded by NRG857_05280 or NRG857_11765.
- Nicotinamide adenine dinucleotide phosphate - reduced + 3-Oxododecanoyl-[acyl-carrier protein] + H+ <-> (R)-3-Hydroxydodecanoyl-[acyl-carrier protein] + Nicotinamide adenine dinucleotide phosphate in the cytosol. 3-oxoacyl-[acyl-carrier-protein] reductase (n-C12:0) (EC 1.1.1.100, 2.3.1.-, 2.3.1.85), encoded by NRG857_05270.
- (R)-3-Hydroxydodecanoyl-[acyl-carrier protein] -> trans-Dodec-2-enoyl-[acyl-carrier protein] + H2O in the cytosol. 3-hydroxyacyl-[acyl-carrier-protein] dehydratase (n-C12:0) (EC 2.3.1.-, 2.3.1.85, 2.3.1.86), encoded by NRG857_00920 or NRG857_04335.
- Nicotinamide adenine dinucleotide - reduced + trans-Dodec-2-enoyl-[acyl-carrier protein] + H+ -> Dodecanoyl-ACP (n-C12:0ACP) + Nicotinamide adenine dinucleotide in the cytosol. enoyl-[acyl-carrier-protein] reductase (NADH) (n-C12:0) (EC 2.3.1.-), encoded by NRG857_06625.
- Malonyl-[acyl-carrier protein] + Dodecanoyl-ACP (n-C12:0ACP) + H+ -> acyl carrier protein + 3-Oxotetradecanoyl-[acyl-carrier protein] + CO2 in the cytosol. 3-oxoacyl-[acyl-carrier-protein] synthase (n-C14:0) (EC 2.3.1.86), encoded by NRG857_11765 or NRG857_05280.
- Nicotinamide adenine dinucleotide phosphate - reduced + 3-Oxotetradecanoyl-[acyl-carrier protein] + H+ <-> Nicotinamide adenine dinucleotide phosphate + (R)-3-Hydroxytetradecanoyl-[acyl-carrier protein] in the cytosol. 3-oxoacyl-[acyl-carrier-protein] reductase (n-C14:0) (EC 1.1.1.100, 2.3.1.-, 2.3.1.85), encoded by NRG857_05270.
- (R)-3-Hydroxytetradecanoyl-[acyl-carrier protein] -> trans-Tetradec-2-enoyl-[acyl-carrier protein] + H2O in the cytosol. 3-hydroxyacyl-[acyl-carrier-protein] dehydratase (n-C14:0) (EC 2.3.1.-, 2.3.1.85, 2.3.1.86), encoded by NRG857_04335 or NRG857_00920.
- trans-Tetradec-2-enoyl-[acyl-carrier protein] + Nicotinamide adenine dinucleotide - reduced + H+ -> Nicotinamide adenine dinucleotide + Myristoyl-ACP (n-C14:0ACP) in the cytosol. enoyl-[acyl-carrier-protein] reductase (NADH) (n-C14:0) (EC 2.3.1.-), encoded by NRG857_06625.
- Malonyl-[acyl-carrier protein] + H+ + Myristoyl-ACP (n-C14:0ACP) -> acyl carrier protein + 3-Oxohexadecanoyl-[acyl-carrier protein] + CO2 in the cytosol. 3-oxoacyl-[acyl-carrier-protein] synthase (n-C16:0) (EC 2.3.1.86), encoded by NRG857_11765 or NRG857_05280.
- Nicotinamide adenine dinucleotide phosphate - reduced + 3-Oxohexadecanoyl-[acyl-carrier protein] + H+ <-> Nicotinamide adenine dinucleotide phosphate + R-3-hydroxypalmitoyl-[acyl-carrier protein] in the cytosol. 3-oxoacyl-[acyl-carrier-protein] reductase (n-C16:0) (EC 1.1.1.100, 2.3.1.-, 2.3.1.85), encoded by NRG857_05270.
- R-3-hydroxypalmitoyl-[acyl-carrier protein] -> trans-Hexadec-2-enoyl-[acyl-carrier protein] + H2O in the cytosol. 3-hydroxyacyl-[acyl-carrier-protein] dehydratase (n-C16:0) (EC 2.3.1.-, 2.3.1.85, 2.3.1.86), encoded by NRG857_04335 or NRG857_00920.
- trans-Hexadec-2-enoyl-[acyl-carrier protein] + Nicotinamide adenine dinucleotide - reduced + H+ -> Palmitoyl-ACP (n-C16:0ACP) + Nicotinamide adenine dinucleotide in the cytosol. enoyl-[acyl-carrier-protein] reductase (NADH) (n-C16:0) (EC 1.3.1.9), encoded by NRG857_06625.
- Palmitoyl-ACP (n-C16:0ACP) + Malonyl-[acyl-carrier protein] + H+ -> 3-Oxooctadecanoyl-[acyl-carrier protein] + acyl carrier protein + CO2 in the cytosol. 3-oxoacyl-[acyl-carrier-protein] synthase (n-C18:0) (EC 2.3.1.41), encoded by NRG857_05280 or NRG857_11765.
- 3-Oxooctadecanoyl-[acyl-carrier protein] + Nicotinamide adenine dinucleotide phosphate - reduced + H+ <-> Nicotinamide adenine dinucleotide phosphate + (R)-3-Hydroxyoctadecanoyl-[acyl-carrier protein] in the cytosol. 3-oxoacyl-[acyl-carrier-protein] reductase (n-C18:0) (EC 1.1.1.100), encoded by NRG857_05270.
- (R)-3-Hydroxyoctadecanoyl-[acyl-carrier protein] -> trans-octadec-2-enoyl-[acyl-carrier protein] + H2O in the cytosol. 3-hydroxyacyl-[acyl-carrier-protein] dehydratase (n-C18:0) (EC 2.3.1.-, 4.2.1.-, 4.2.1.61), encoded by NRG857_04335 or NRG857_00920.
- Nicotinamide adenine dinucleotide - reduced + trans-octadec-2-enoyl-[acyl-carrier protein] + H+ -> Nicotinamide adenine dinucleotide + Octadecanoyl-ACP (n-C18:0ACP) in the cytosol. enoyl-[acyl-carrier-protein] reductase (NADH) (n-C18:0) (EC 1.3.1.9), encoded by NRG857_06625.
- Nicotinamide adenine dinucleotide phosphate - reduced + trans-octadec-2-enoyl-[acyl-carrier protein] + H+ -> Nicotinamide adenine dinucleotide phosphate + Octadecanoyl-ACP (n-C18:0ACP) in the cytosol. enoyl-[acyl-carrier-protein] reductase (NADPH) (n-C18:0) (EC 1.3.1.10), encoded by NRG857_06625.
- tetradecanoate (n-C14:0) + acyl carrier protein + ATP -> Myristoyl-ACP (n-C14:0ACP) + AMP + Diphosphate in the cytosol. acyl-[acyl-carrier-protein] synthetase (n-C14:0) (EC 6.2.1.20), encoded by NRG857_14010 and NRG857_05275.
- Myristoyl-ACP (n-C14:0ACP) + H2O -> tetradecanoate (n-C14:0) + acyl carrier protein + H+ in the cytosol. fatty-acyl-ACP hydrolase (EC 3.1.2.14), encoded by NRG857_01895.
- acyl carrier protein + tetradecenoate (n-C14:1) + ATP -> AMP + cis-tetradec-7-enoyl-[acyl-carrier protein] (n-C14:1) + Diphosphate in the cytosol. acyl-[acyl-carrier-protein] synthetase  (n-C14:1) (EC 6.2.1.20), encoded by NRG857_14010 and NRG857_05275.
- Malonyl-[acyl-carrier protein] + H+ + cis-tetradec-7-enoyl-[acyl-carrier protein] (n-C14:1) -> 3-oxo-cis-palm-9-eoyl-[acyl-carrier protein] + acyl carrier protein + CO2 in the cytosol. 3-oxoacyl-[acyl-carrier-protein] synthase (n-C16:1) (EC 2.3.1.41), encoded by NRG857_11765.
- 3-oxo-cis-palm-9-eoyl-[acyl-carrier protein] + Nicotinamide adenine dinucleotide phosphate - reduced + H+ -> (R)-3-hydroxy-cis-palm-9-eoyl-[acyl-carrier protein] + Nicotinamide adenine dinucleotide phosphate in the cytosol. 3-oxoacyl-[acyl-carrier-protein] reductase (n-C16:1) (EC 1.1.1.100), encoded by NRG857_05270.
- (R)-3-hydroxy-cis-palm-9-eoyl-[acyl-carrier protein] -> trans-3-cis-9-palmitoleoyl-[acyl-carrier protein] + H2O in the cytosol. 3-hydroxyacyl-[acyl-carrier-protein] dehydratase (n-C16:1) (EC 4.2.1.61), encoded by NRG857_00920 or NRG857_04335.
- trans-3-cis-9-palmitoleoyl-[acyl-carrier protein] + Nicotinamide adenine dinucleotide - reduced + H+ -> cis-hexadec-9-enoyl-[acyl-carrier protein] (n-C16:1) + Nicotinamide adenine dinucleotide in the cytosol. enoyl-[acyl-carrier-protein] reductase (NADH) (n-C16:1) (EC 1.3.1.9), encoded by NRG857_06625.
- Malonyl-[acyl-carrier protein] + cis-hexadec-9-enoyl-[acyl-carrier protein] (n-C16:1) + H+ -> 3-oxo-cis-vacc-11-enoyl-[acyl-carrier protein] + acyl carrier protein + CO2 in the cytosol. 3-oxoacyl-[acyl-carrier-protein] synthase (n-C18:1) (EC 2.3.1.179), encoded by NRG857_05280.
- Nicotinamide adenine dinucleotide phosphate - reduced + 3-oxo-cis-vacc-11-enoyl-[acyl-carrier protein] + H+ -> (R)-3-hydroxy-cis-vacc-11-enoyl-[acyl-carrier protein] + Nicotinamide adenine dinucleotide phosphate in the cytosol. 3-oxoacyl-[acyl-carrier-protein] reductase (n-C18:1) (EC 1.1.1.100), encoded by NRG857_05270.
- (R)-3-hydroxy-cis-vacc-11-enoyl-[acyl-carrier protein] -> H2O + trans-3-cis-11-vacceoyl-[acyl-carrier protein] in the cytosol. 3-hydroxyacyl-[acyl-carrier-protein] dehydratase (n-C18:1) (EC 4.2.1.61), encoded by NRG857_04335 or NRG857_00920.
- trans-3-cis-11-vacceoyl-[acyl-carrier protein] + Nicotinamide adenine dinucleotide - reduced + H+ -> cis-octadec-11-enoyl-[acyl-carrier protein] (n-C18:1) + Nicotinamide adenine dinucleotide in the cytosol. enoyl-[acyl-carrier-protein] reductase (NADH) (n-C18:1) (EC 1.3.1.9), encoded by NRG857_06625.
- Nicotinamide adenine dinucleotide phosphate - reduced + trans-3-cis-11-vacceoyl-[acyl-carrier protein] + H+ -> Nicotinamide adenine dinucleotide phosphate + cis-octadec-11-enoyl-[acyl-carrier protein] (n-C18:1) in the cytosol. enoyl-[acyl-carrier-protein] reductase (NADPH) (n-C18:1) (EC 1.3.1.10), encoded by NRG857_06625.
- Hexadecanoate (n-C16:0) + acyl carrier protein + ATP -> Palmitoyl-ACP (n-C16:0ACP) + AMP + Diphosphate in the cytosol. acyl-[acyl-carrier-protein] synthetase  (n-C16:0) (EC 6.2.1.20), encoded by NRG857_14010 and NRG857_05275.
- Palmitoyl-ACP (n-C16:0ACP) + H2O -> Hexadecanoate (n-C16:0) + acyl carrier protein + H+ in the cytosol. fatty-acyl-ACP hydrolase (EC 3.1.2.14), encoded by NRG857_01895.
- ATP + acyl carrier protein + Hexadecenoate (n-C16:1) -> cis-hexadec-9-enoyl-[acyl-carrier protein] (n-C16:1) + AMP + Diphosphate in the cytosol. acyl-[acyl-carrier-protein] synthetase  (n-C16:1), encoded by NRG857_14010 and NRG857_05275.
- H2O + cis-hexadec-9-enoyl-[acyl-carrier protein] (n-C16:1) -> acyl carrier protein + Hexadecenoate (n-C16:1) + H+ in the cytosol. fatty-acyl-ACP hydrolase (EC 3.1.2.14), encoded by NRG857_01895.
- octadecenoate (n-C18:1) + acyl carrier protein + ATP -> cis-octadec-11-enoyl-[acyl-carrier protein] (n-C18:1) + AMP + Diphosphate in the cytosol. acyl-[acyl-carrier-protein] synthetase  (n-C18:1), encoded by NRG857_14010 and NRG857_05275.
- octadecanoate (n-C18:0) + acyl carrier protein + ATP -> AMP + Diphosphate + Octadecanoyl-ACP (n-C18:0ACP) in the cytosol. acyl-[acyl-carrier-protein] synthetase  (n-C18:0) (EC 6.2.1.20), encoded by NRG857_14010 and NRG857_05275.
- Dodecanoate (n-C12:0) + acyl carrier protein + ATP -> Dodecanoyl-ACP (n-C12:0ACP) + AMP + Diphosphate in the cytosol. acyl-[acyl-carrier-protein] synthetase  (n-C12:0) (EC 6.2.1.), encoded by NRG857_14010 and NRG857_05275.
- Dodecanoyl-ACP (n-C12:0ACP) + H2O -> Dodecanoate (n-C12:0) + acyl carrier protein + H+ in the cytosol. fatty-acyl-ACP hydrolase (EC 3.1.2.21), encoded by NRG857_01895.
- Decanoate (n-C10:0) + acyl carrier protein + ATP -> AMP + Decanoyl-ACP (n-C10:0ACP) + Diphosphate in the cytosol. acyl-[acyl-carrier-protein] synthetase  (n-C10:0) (EC 6.2.1.20), encoded by NRG857_14010 and NRG857_05275.
- H2O + Decanoyl-ACP (n-C10:0ACP) -> Decanoate (n-C10:0) + acyl carrier protein + H+ in the cytosol. fatty-acyl-ACP hydrolase (EC 3.1.2.21), encoded by NRG857_01895.
- octanoate (n-C8:0) + acyl carrier protein + ATP -> Octanoyl-ACP (n-C8:0ACP) + AMP + Diphosphate in the cytosol. acyl-[acyl-carrier-protein] synthetase  (n-C8:0) (EC 6.2.1.), encoded by NRG857_14010 and NRG857_05275.
- H2O + Octanoyl-ACP (n-C8:0ACP) -> octanoate (n-C8:0) + acyl carrier protein + H+ in the cytosol. fatty-acyl-ACP hydrolase (EC 3.1.2.21), encoded by NRG857_01895.
- Nicotinamide adenine dinucleotide phosphate - reduced + trans-3-cis-9-palmitoleoyl-[acyl-carrier protein] + H+ -> Nicotinamide adenine dinucleotide phosphate + cis-hexadec-9-enoyl-[acyl-carrier protein] (n-C16:1) in the cytosol. enoyl-[acyl-carrier-protein] reductase (NADPH) (n-C16:1) (EC 1.3.1.10), encoded by NRG857_06625.
- H2O + cis-tetradec-7-enoyl-[acyl-carrier protein] (n-C14:1) -> acyl carrier protein + tetradecenoate (n-C14:1) + H+ in the cytosol. fatty-acyl-ACP hydrolase (EC 3.1.2.14), encoded by NRG857_01895.
- Nicotinamide adenine dinucleotide phosphate - reduced + trans-Hexadec-2-enoyl-[acyl-carrier protein] + H+ -> Palmitoyl-ACP (n-C16:0ACP) + Nicotinamide adenine dinucleotide phosphate in the cytosol. enoyl-[acyl-carrier-protein] reductase (NADPH) (n-C16:0) (EC 1.3.1.10), encoded by NRG857_06625.
- trans-Tetradec-2-enoyl-[acyl-carrier protein] + Nicotinamide adenine dinucleotide phosphate - reduced + H+ -> Nicotinamide adenine dinucleotide phosphate + Myristoyl-ACP (n-C14:0ACP) in the cytosol. enoyl-[acyl-carrier-protein] reductase (NADPH) (n-C14:0) (EC 2.3.1.86), encoded by NRG857_06625.
- Nicotinamide adenine dinucleotide phosphate - reduced + trans-Dodec-2-enoyl-[acyl-carrier protein] + H+ -> Dodecanoyl-ACP (n-C12:0ACP) + Nicotinamide adenine dinucleotide phosphate in the cytosol. enoyl-[acyl-carrier-protein] reductase (NADPH) (n-C12:0) (EC 2.3.1.86), encoded by NRG857_06625.
- Nicotinamide adenine dinucleotide phosphate - reduced + trans-Dec-2-enoyl-[acyl-carrier protein] + H+ -> Decanoyl-ACP (n-C10:0ACP) + Nicotinamide adenine dinucleotide phosphate in the cytosol. enoyl-[acyl-carrier-protein] reductase (NADPH) (n-C10:0) (EC 2.3.1.86), encoded by NRG857_06625.
- trans-Dec-2-enoyl-[acyl-carrier protein] <-> cis-dec-3-enoyl-[acyl-carrier protein] (n-C10:1) in the cytosol. trans-2-decenoyl-ACP isomerase, encoded by NRG857_04335.
- Malonyl-[acyl-carrier protein] + cis-dec-3-enoyl-[acyl-carrier protein] (n-C10:1) + H+ -> 3-oxo-cis-dodec-5-enoyl-[acyl-carrier protein] + acyl carrier protein + CO2 in the cytosol. 3-oxoacyl-[acyl-carrier-protein] synthase (n-C12:1) (EC 2.3.1.41), encoded by NRG857_11765.
- Nicotinamide adenine dinucleotide phosphate - reduced + 3-oxo-cis-dodec-5-enoyl-[acyl-carrier protein] + H+ -> Nicotinamide adenine dinucleotide phosphate + (R)-3-hydroxy-cis-dodec-5-enoyl-[acyl-carrier protein] in the cytosol. 3-oxoacyl-[acyl-carrier-protein] reductase (n-C12:1) (EC 1.1.1.100), encoded by NRG857_05270.
- (R)-3-hydroxy-cis-dodec-5-enoyl-[acyl-carrier protein] -> H2O + trans-3-cis-5-dodecenoyl-[acyl-carrier protein] in the cytosol. 3-hydroxyacyl-[acyl-carrier-protein] dehydratase (n-C12:1) (EC 4.2.1.61), encoded by NRG857_00920 or NRG857_04335.
- trans-3-cis-5-dodecenoyl-[acyl-carrier protein] + Nicotinamide adenine dinucleotide - reduced + H+ -> cis-dodec-5-enoyl-[acyl-carrier protein] (n-C12:1) + Nicotinamide adenine dinucleotide in the cytosol. enoyl-[acyl-carrier-protein] reductase (NADH) (n-C12:1) (EC 1.3.1.9), encoded by NRG857_06625.
- Malonyl-[acyl-carrier protein] + cis-dodec-5-enoyl-[acyl-carrier protein] (n-C12:1) + H+ -> acyl carrier protein + CO2 + 3-oxo-cis-myristol-7-eoyl-[acyl-carrier protein] in the cytosol. 3-oxoacyl-[acyl-carrier-protein] synthase (n-C14:1) (EC 2.3.1.41), encoded by NRG857_11765.
- Nicotinamide adenine dinucleotide phosphate - reduced + H+ + 3-oxo-cis-myristol-7-eoyl-[acyl-carrier protein] -> (R)-3-hydroxy-cis-myristol-7-eoyl-[acyl-carrier protein] + Nicotinamide adenine dinucleotide phosphate in the cytosol. 3-oxoacyl-[acyl-carrier-protein] reductase (n-C14:1) (EC 1.1.1.100), encoded by NRG857_05270.
- (R)-3-hydroxy-cis-myristol-7-eoyl-[acyl-carrier protein] -> H2O + trans-3-cis-7-myristoleoyl-[acyl-carrier protein] in the cytosol. 3-hydroxyacyl-[acyl-carrier-protein] dehydratase (n-C14:1) (EC 4.2.1.61), encoded by NRG857_04335 or NRG857_00920.
- Nicotinamide adenine dinucleotide - reduced + H+ + trans-3-cis-7-myristoleoyl-[acyl-carrier protein] -> Nicotinamide adenine dinucleotide + cis-tetradec-7-enoyl-[acyl-carrier protein] (n-C14:1) in the cytosol. enoyl-[acyl-carrier-protein] reductase (NADH) (n-C14:1) (EC 1.3.1.9), encoded by NRG857_06625.
- Nicotinamide adenine dinucleotide phosphate - reduced + H+ + trans-3-cis-7-myristoleoyl-[acyl-carrier protein] -> Nicotinamide adenine dinucleotide phosphate + cis-tetradec-7-enoyl-[acyl-carrier protein] (n-C14:1) in the cytosol. enoyl-[acyl-carrier-protein] reductase (NADPH) (n-C14:1) (EC 1.3.1.10), encoded by NRG857_06625.
- trans-3-cis-5-dodecenoyl-[acyl-carrier protein] + Nicotinamide adenine dinucleotide phosphate - reduced + H+ -> cis-dodec-5-enoyl-[acyl-carrier protein] (n-C12:1) + Nicotinamide adenine dinucleotide phosphate in the cytosol. enoyl-[acyl-carrier-protein] reductase (NADPH) (n-C12:1) (EC 1.3.1.10), encoded by NRG857_06625.
- Nicotinamide adenine dinucleotide phosphate - reduced + trans-Oct-2-enoyl-[acyl-carrier protein] + H+ -> Nicotinamide adenine dinucleotide phosphate + Octanoyl-ACP (n-C8:0ACP) in the cytosol. enoyl-[acyl-carrier-protein] reductase (NADPH) (n-C8:0) (EC 2.3.1.86), encoded by NRG857_06625.
- Nicotinamide adenine dinucleotide phosphate - reduced + trans-Hex-2-enoyl-[acyl-carrier protein] + H+ -> Nicotinamide adenine dinucleotide phosphate + Hexanoyl-ACP (n-C6:0ACP) in the cytosol. enoyl-[acyl-carrier-protein] reductase (NADPH) (n-C6:0) (EC 2.3.1.86), encoded by NRG857_06625.
- Nicotinamide adenine dinucleotide phosphate - reduced + But-2-enoyl-[acyl-carrier protein] + H+ -> Butyryl-ACP (n-C4:0ACP) + Nicotinamide adenine dinucleotide phosphate in the cytosol. enoyl-[acyl-carrier-protein] reductase (NADPH) (n-C4:0) (EC 2.3.1.86), encoded by NRG857_06625.
- ATP + 2 D-Alanine <-> ADP + D-Alanyl-D-alanine + Phosphate + H+ in the cytosol. D-alanine-D-alanine ligase (reversible) (EC 6.3.2.4), encoded by NRG857_01775 or NRG857_00470.
- ATP + D-Alanyl-D-alanine + UDP-N-acetylmuramoyl-L-alanyl-D-gamma-glutamyl-meso-2,6-diaminopimelate -> UDP-N-acetylmuramoyl-L-alanyl-D-glutamyl-meso-2,6-diaminopimeloyl-D-alanyl-D-alanine + ADP + Phosphate + H+ in the cytosol. UDP-N-acetylmuramoyl-L-alanyl-D-glutamyl-meso-2,6-diaminopimeloyl-D-alanyl-D-alanine synthetase (EC 6.3.2.10), encoded by NRG857_00440.
- UDP-N-acetylmuramoyl-L-alanyl-D-glutamyl-meso-2,6-diaminopimeloyl-D-alanyl-D-alanine + Undecaprenyl phosphate -> Undecaprenyl-diphospho-N-acetylmuramoyl-L-alanyl-D-glutamyl-meso-2,6-diaminopimeloyl-D-alanyl-D-alanine + UMP in the cytosol. phospho-N-acetylmuramoyl-pentapeptide-transferase (meso-2,6-diaminopimelate) (EC 2.7.8.13), encoded by NRG857_00445.
- Undecaprenyl-diphospho-N-acetylmuramoyl-L-alanyl-D-glutamyl-meso-2,6-diaminopimeloyl-D-alanyl-D-alanine + UDP-N-acetyl-D-glucosamine -> UDP + H+ + Undecaprenyl-diphospho-N-acetylmuramoyl-(N-acetylglucosamine)-L-ala-D-glu-meso-2,6-diaminopimeloyl-D-ala-D-ala in the cytosol. UDP-N-acetylglucosamine-N-acetylmuramyl-(pentapeptide)pyrophosphoryl-undecaprenol N-acetylglucosamine transferase (EC 2.4.1.227), encoded by NRG857_00460.
- Ethanolamine -> Acetaldehyde + Ammonium in the cytosol. Ethanolamine ammonia-lyase (EC 4.3.1.7), encoded by NRG857_12220 and NRG857_12225.
- Coenzyme A [cytosol] + ATP [cytosol] + H+ [periplasm] + Decanoate (n-C10:0) [periplasm] -> Decanoyl-CoA (n-C10:0CoA) [cytosol] + AMP [cytosol] + H+ [cytosol] + Diphosphate [cytosol]. fatty-acid-CoA ligase (decanoate transport via vectoral Co-A coupling), encoded by NRG857_09025 or NRG857_08525.
- H2O + Decanoyl-CoA (n-C10:0CoA) -> Decanoate (n-C10:0) + Coenzyme A + H+ in the cytosol. fatty-acid-CoA thioesterase (decanoate) (EC 3.1.2.2), encoded by NRG857_02140.
- Coenzyme A [cytosol] + ATP [cytosol] + H+ [periplasm] + Dodecanoate (n-C12:0) [periplasm] -> Dodecanoyl-CoA (n-C12:0CoA) [cytosol] + AMP [cytosol] + H+ [cytosol] + Diphosphate [cytosol]. fatty-acid-CoA ligase (dodecanoate transport via vectoral Co-A coupling), encoded by NRG857_08525 or NRG857_09025.
- H2O + Dodecanoyl-CoA (n-C12:0CoA) -> Dodecanoate (n-C12:0) + Coenzyme A + H+ in the cytosol. fatty-acid-CoA thioesterase (dodecanoate) (EC 3.1.2.2), encoded by NRG857_02140.
- Coenzyme A [cytosol] + ATP [cytosol] + H+ [periplasm] + tetradecanoate (n-C14:0) [periplasm] -> Tetradecanoyl-CoA (n-C14:0CoA) [cytosol] + AMP [cytosol] + H+ [cytosol] + Diphosphate [cytosol]. fatty-acid-CoA ligase (tetradecanoate transport via vectoral Co-A coupling), encoded by NRG857_08525 or NRG857_09025.
- Tetradecanoyl-CoA (n-C14:0CoA) + H2O -> tetradecanoate (n-C14:0) + Coenzyme A + H+ in the cytosol. fatty-acid-CoA thioesterase (tetradecanoate) (EC 3.1.2.2), encoded by NRG857_02140.
- tetradecenoate (n-C14:1) [periplasm] + Coenzyme A [cytosol] + ATP [cytosol] + H+ [periplasm] -> Tetradecenoyl-CoA (n-C14:1CoA) [cytosol] + H+ [cytosol] + AMP [cytosol] + Diphosphate [cytosol]. fatty-acid-CoA ligase (tetradecenoate transport via vectoral Co-A coupling), encoded by NRG857_08525 or NRG857_09025.
- H2O + Tetradecenoyl-CoA (n-C14:1CoA) -> Coenzyme A + tetradecenoate (n-C14:1) + H+ in the cytosol. fatty-acid-CoA thioesterase (tetradecenoate), encoded by NRG857_02140.
- Hexadecanoate (n-C16:0) [periplasm] + Coenzyme A [cytosol] + ATP [cytosol] + H+ [periplasm] -> Palmitoyl-CoA (n-C16:0CoA) [cytosol] + AMP [cytosol] + H+ [cytosol] + Diphosphate [cytosol]. fatty-acid-CoA ligase (hexadecanoate transport via vectoral Co-A coupling), encoded by NRG857_08525 or NRG857_09025.
- Palmitoyl-CoA (n-C16:0CoA) + H2O -> Hexadecanoate (n-C16:0) + Coenzyme A + H+ in the cytosol. fatty-acid-CoA thioesterase (hexadecanoate) (EC 3.1.2.2, 3.1.2.22), encoded by NRG857_02140.
- H+ [periplasm] + Hexadecenoate (n-C16:1) [periplasm] + Coenzyme A [cytosol] + ATP [cytosol] -> Hexadecenoyl-CoA (n-C16:1CoA) [cytosol] + AMP [cytosol] + H+ [cytosol] + Diphosphate [cytosol]. fatty-acid-CoA ligase (hexadecenoate transport via vectoral Co-A coupling), encoded by NRG857_09025 or NRG857_08525.
- H2O + Hexadecenoyl-CoA (n-C16:1CoA) -> Coenzyme A + Hexadecenoate (n-C16:1) + H+ in the cytosol. fatty-acid-CoA thioesterase (hexadecenoate), encoded by NRG857_02140.
- octadecanoate (n-C18:0) [periplasm] + Coenzyme A [cytosol] + ATP [cytosol] + H+ [periplasm] -> Stearoyl-CoA (n-C18:0CoA) [cytosol] + AMP [cytosol] + H+ [cytosol] + Diphosphate [cytosol]. fatty-acid-CoA ligase (octadecanoate transport via vectoral Co-A coupling), encoded by NRG857_08525 or NRG857_09025.
- H2O + Stearoyl-CoA (n-C18:0CoA) -> octadecanoate (n-C18:0) + Coenzyme A + H+ in the cytosol. fatty-acid-CoA thioesterase (octadecanoate) (EC 3.1.2.2), encoded by NRG857_02140.
- octadecenoate (n-C18:1) [periplasm] + Coenzyme A [cytosol] + ATP [cytosol] + H+ [periplasm] -> AMP [cytosol] + Octadecenoyl-CoA (n-C18:1CoA) [cytosol] + H+ [cytosol] + Diphosphate [cytosol]. fatty-acid-CoA ligase (octadecenoate transport via vectoral Co-A coupling), encoded by NRG857_09025 or NRG857_08525.
- Octadecenoyl-CoA (n-C18:1CoA) + H2O -> octadecenoate (n-C18:1) + Coenzyme A + H+ in the cytosol. fatty-acid-CoA thioesterase (octadecenoate), encoded by NRG857_02140.
- H+ [periplasm] + Coenzyme A [cytosol] + ATP [cytosol] + Hexanoate (n-C6:0) [periplasm] -> AMP [cytosol] + H+ [cytosol] + Diphosphate [cytosol] + Hexanoyl-CoA (n-C6:0CoA) [cytosol]. fatty-acid-CoA ligase (hexanoate transport via vectoral Co-A coupling), encoded by NRG857_09025 or NRG857_08525.
- Hexanoyl-CoA (n-C6:0CoA) + H2O -> Hexanoate (n-C6:0) + Coenzyme A + H+ in the cytosol. fatty-acid-CoA thioesterase (hexanoate), encoded by NRG857_02140.
- octanoate (n-C8:0) [periplasm] + Coenzyme A [cytosol] + ATP [cytosol] + H+ [periplasm] -> Octanoyl-CoA (n-C8:0CoA) [cytosol] + AMP [cytosol] + H+ [cytosol] + Diphosphate [cytosol]. fatty-acid-CoA ligase (octanoate transport via vectoral Co-A coupling), encoded by NRG857_09025 or NRG857_08525.
- Octanoyl-CoA (n-C8:0CoA) + H2O -> octanoate (n-C8:0) + Coenzyme A + H+ in the cytosol. fatty-acid-CoA thioesterase (octanoate), encoded by NRG857_02140.
- D-Glucosamine 1-phosphate + Acetyl-CoA -> N-Acetyl-D-glucosamine 1-phosphate + Coenzyme A + H+ in the cytosol. glucosamine-1-phosphate N-acetyltransferase (EC 2.3.1.157, 2.3.1.4), encoded by NRG857_18575.
- UTP + N-Acetyl-D-glucosamine 1-phosphate + H+ -> UDP-N-acetyl-D-glucosamine + Diphosphate in the cytosol. UDP-N-acetylglucosamine diphosphorylase (EC 2.7.7.23), encoded by NRG857_18575.
- UDP-N-acetyl-D-glucosamine + Undecaprenyl phosphate -> Undecaprenyl diphospho N-acetyl-glucosamine + UMP in the cytosol. UDP-N-acetylglucosamine:undecaprenylphosphate N-acetylglucosamine -1-phosphate transferase, encoded by NRG857_18795.
- Undecaprenyl diphospho N-acetyl-glucosamine + UDP-N-acetyl-D-mannosaminouronate -> UDP + Undecaprenyl-diphospho-N-acetylglucosamine-N-acetylmannosaminuronate + H+ in the cytosol. UDP-N-acetyl-D-mannosaminuronic acid transferase (EC 2.4.1.180), encoded by NRG857_18850.
- Undecaprenyl-diphospho-N-acetylglucosamine-N-acetylmannosaminuronate + dTDP-4-acetamido-4,6-dideoxy-D-galactose -> Undecaprenyl-diphospho N-acetylglucosamine-N-acetylmannosaminuronate-N-acetamido-4,6-dideoxy-D-galactose + H+ + dTDP in the cytosol. dTDP-N-4-acetamido-4,6-dideoxy-D-galactose transferase (EC 2.4.1.325), encoded by NRG857_18840.
- UDP-N-acetyl-D-glucosamine <-> UDP-N-acetyl-D-mannosamine in the cytosol. UDP-N-acetylglucosamine 2-epimerase (EC 5.1.3.14), encoded by NRG857_18805.
- H2O + UDP-N-acetyl-D-mannosamine + 2 Nicotinamide adenine dinucleotide -> 2 Nicotinamide adenine dinucleotide - reduced + UDP-N-acetyl-D-mannosaminouronate + 3 H+ in the cytosol. UDP-N-acetyl-D-mannosamine oxidoreductase (EC 1.1.1.336), encoded by NRG857_18810.
- Phosphoenolpyruvate + UDP-N-acetyl-D-glucosamine -> UDP-N-acetyl-3-O-(1-carboxyvinyl)-D-glucosamine + Phosphate in the cytosol. UDP-N-acetylglucosamine 1-carboxyvinyltransferase (EC 2.5.1.7), encoded by NRG857_15815.
- Nicotinamide adenine dinucleotide phosphate - reduced + UDP-N-acetyl-3-O-(1-carboxyvinyl)-D-glucosamine + H+ -> Nicotinamide adenine dinucleotide phosphate + UDP-N-acetylmuramate in the cytosol. UDP-N-acetylenolpyruvoylglucosamine reductase (EC 1.3.1.98), encoded by NRG857_19845.
- ATP + L-Alanine + UDP-N-acetylmuramate -> UDP-N-acetylmuramoyl-L-alanine + ADP + Phosphate + H+ in the cytosol. UDP-N-acetylmuramoyl-L-alanine synthetase (EC 6.3.2.8), encoded by NRG857_00465.
- UDP-N-acetylmuramoyl-L-alanine + ATP + D-Glutamate -> ADP + UDP-N-acetylmuramoyl-L-alanyl-D-glutamate + Phosphate + H+ in the cytosol. UDP-N-acetylmuramoyl-L-alanyl-D-glutamate synthetase (EC 6.3.2.9), encoded by NRG857_00450.
- meso-2,6-Diaminoheptanedioate + UDP-N-acetylmuramoyl-L-alanyl-D-glutamate + ATP -> ADP + Phosphate + H+ + UDP-N-acetylmuramoyl-L-alanyl-D-gamma-glutamyl-meso-2,6-diaminopimelate in the cytosol. UDP-N-acetylmuramoyl-L-alanyl-D-glutamyl-meso-2,6-diaminopimelate synthetase (EC 6.3.2.13), encoded by NRG857_00435.
- dTTP + D-Glucose 1-phosphate + H+ -> dTDPglucose + Diphosphate in the cytosol. glucose-1-phosphate thymidylyltransferase (EC 2.7.7.24), encoded by NRG857_18820.
- dTDPglucose -> dTDP-4-dehydro-6-deoxy-D-glucose + H2O in the cytosol. dTDPglucose 4,6-dehydratase (EC 4.2.1.46), encoded by NRG857_18815.
- dTDP-4-dehydro-6-deoxy-D-glucose + L-Glutamate -> dTDP-4-amino-4,6-dideoxy-D-galactose + 2-Oxoglutarate in the cytosol. dTDP-4-amino-4,6-dideoxy-D-glucose transaminase (EC 2.6.1.59), encoded by NRG857_18830.
- Acetyl-CoA + dTDP-4-amino-4,6-dideoxy-D-galactose -> dTDP-4-acetamido-4,6-dideoxy-D-galactose + Coenzyme A + H+ in the cytosol. dTDP-4-amino-4,6-dideoxy-D-glucose acetyltransferase (EC 2.3.1.210), encoded by NRG857_18825.
- UTP + D-Glucose 1-phosphate + H+ -> UDPglucose + Diphosphate in the cytosol. UTP-glucose-1-phosphate uridylyltransferase (irreversible) (EC 2.7.7.64, 2.7.7.9), encoded by NRG857_06350.
- H2O + UDPglucose + 2 Nicotinamide adenine dinucleotide -> UDP-D-glucuronate + 2 Nicotinamide adenine dinucleotide - reduced + 3 H+ in the cytosol. UDPglucose 6-dehydrogenase (EC 1.1.1.22), encoded by NRG857_10340.
- L-Glutamine + D-Fructose 6-phosphate -> D-Glucosamine 6-phosphate + L-Glutamate in the cytosol. glutamine-fructose-6-phosphate transaminase (EC 2.6.1.16), encoded by NRG857_18570.
- D-Glucosamine 1-phosphate <-> D-Glucosamine 6-phosphate in the cytosol. phosphoglucosamine mutase (EC 5.4.2.10), encoded by NRG857_15750.
- D-Glutamate <-> L-Glutamate in the cytosol. glutamate racemase (EC 5.1.1.3), encoded by NRG857_19840.
- 1D-myo-Inositol 1-phosphate + H2O -> myo-Inositol + Phosphate in the cytosol. myo-inositol 1-phosphatase (EC 3.1.3.25), encoded by NRG857_12605.
- H2O + Undecaprenyl diphosphate -> Phosphate + H+ + Undecaprenyl phosphate in the cytosol. undecaprenyl-diphosphatase, encoded by NRG857_03785 or NRG857_06570 or NRG857_15225.
- Undecaprenyl phosphate + uridine 5''-diphospho-{beta}-4-deoxy-4-amino-L-arabinose -> UDP + undecaprenyl phosphate-4-amino-4-deoxy-L-arabinose in the cytosol. Undecaprenyl phosphate 4-amino-4-deoxy L-arabinose synthase, encoded by NRG857_11430.
- Undecaprenyl diphosphate + H2O -> Phosphate + Undecaprenyl phosphate + H+ in the periplasm. undecaprenyl-diphosphatase (periplasm), encoded by NRG857_06570 or NRG857_15225 or NRG857_03785.
- GDP-4-dehydro-6-deoxy-D-mannose -> GDP-4-oxo-L-fucose in the cytosol. GDP-4-dehydro-6-deoxy-D-mannose epimerase (EC 5), encoded by NRG857_10435.
- Nicotinamide adenine dinucleotide phosphate - reduced + GDP-4-oxo-L-fucose + H+ -> Nicotinamide adenine dinucleotide phosphate + GDP-L-fucose in the cytosol. GDP-4-oxo-L-fucose reductase (EC 1.1.1.271), encoded by NRG857_10435.
- GDP-D-mannose + H2O -> GDP + D-Mannose + H+ in the cytosol. GDP-mannose mannosyl hydrolase, encoded by NRG857_10430.
- GDP-D-mannose + H2O -> D-Mannose 1-phosphate + 2 H+ + GMP in the cytosol. GDP-mannose phyrophosphatase (EC 3.6.1.-, 3.6.1.21), encoded by NRG857_12310.
- GDP + D-Mannose 1-phosphate + H+ -> GDP-D-mannose + Phosphate in the cytosol. mannose-1-phosphate guanylyltransferase (GDP) (EC 2.7.7.22), encoded by NRG857_10420.
- GDP-D-mannose -> H2O + GDP-4-dehydro-6-deoxy-D-mannose in the cytosol. GDP-D-mannose dehydratase (EC 4.2.1.47), encoded by NRG857_10440.